Monobactam biosynthesis - Klebsiella pneumoniae subsp. pneumoniae 1084 (serotype K1)
KEGG pathway kpp00261
Organism: Klebsiella pneumoniae subsp. pneumoniae 1084 (serotype K1) (Prokaryotes > Bacteria > Enterobacteria > Klebsiella)
The steps and any description are KEGG's general ones. This genome's genes are matched to them by orthology.
Class: Metabolism > Biosynthesis of other secondary metabolites

Reactions:
  L-Aspartate => 4-Phospho-L-aspartate. ATP + L-Aspartate <=> ADP + 4-Phospho-L-aspartate (R00480, EC 2.7.2.4). Catalysed by aspartate kinase: A79E_4780; bifunctional aspartokinase / homoserine dehydrogenase 1: A79E_4289; bifunctional aspartokinase / homoserine dehydrogenase 2: A79E_4954.
  Sulfate => Adenylyl sulfate. ATP + Sulfate <=> Diphosphate + Adenylyl sulfate (R00529, EC 2.7.7.4). Catalysed by sulfate adenylyltransferase subunit 1: A79E_0985; sulfate adenylyltransferase subunit 2: A79E_0984.
  Pyruvate + L-Aspartate 4-semialdehyde => (2S,4S)-4-Hydroxy-2,3,4,5-tetrahydrodipicolinate. L-Aspartate 4-semialdehyde + Pyruvate <=> (2S,4S)-4-Hydroxy-2,3,4,5-tetrahydrodipicolinate + H2O (R10147, EC 4.3.3.7). Catalysed by 4-hydroxy-tetrahydrodipicolinate synthase: A79E_1288, A79E_1825, A79E_2601.
  (2S,4S)-4-Hydroxy-2,3,4,5-tetrahydrodipicolinate => 2,3,4,5-Tetrahydrodipicolinate. 2,3,4,5-Tetrahydrodipicolinate + NAD+ + H2O <=> (2S,4S)-4-Hydroxy-2,3,4,5-tetrahydrodipicolinate + NADH + H+ (R04198, EC 1.17.1.8). Catalysed by 4-hydroxy-tetrahydrodipicolinate reductase: A79E_4263.
  (2S,4S)-4-Hydroxy-2,3,4,5-tetrahydrodipicolinate => 2,3,4,5-Tetrahydrodipicolinate. 2,3,4,5-Tetrahydrodipicolinate + NADP+ + H2O <=> (2S,4S)-4-Hydroxy-2,3,4,5-tetrahydrodipicolinate + NADPH + H+ (R04199, EC 1.17.1.8). Catalysed by 4-hydroxy-tetrahydrodipicolinate reductase: A79E_4263.

Other genes on the map:
  A79E_2461: Aspartate-semialdehyde dehydrogenase [K00133; EC 1.2.1.11]
  A79E_0315: Aspartate-semialdehyde dehydrogenase [K00133; EC 1.2.1.11]
